1263005.0 (lanl/friendlyNets): Valine, leucine and isoleucine biosynthesis
Organism: Firmicutes bacterium CAG:145
10 reactions and 8 genes.
The model file names no subsystems; reactions are grouped by the subsystem or pathway that their identifiers have in BiGG, VMH, KEGG or MetaCyc, so a group may be only a fragment of its pathway.

reaction | equation | compartment | EC | gene rule | PMID
acetyl-CoA:3-methyl-2-oxobutanoate C-acetyltransferase (thioester-hydrolysing, carboxymethyl-forming) | H2O + Acetyl-CoA + 3-Methyl-2-oxobutanoate -> 2-Isopropylmalate + CoA + H+ | cytosol | 2.3.3.13, 4.1.3.12 | CDB02472.1 | -
2-Isopropylmalate hydro-lyase | 2-Isopropylmalate <-> H2O + 2-Isopropylmaleate | cytosol | 4.2.1.33 | (CDB02470.1 and CDB02471.1) or CDB02471.1 or CDB02470.1 | -
3-Isopropylmalate hydro-lyase | 3-Isopropylmalate <-> 2-Isopropylmaleate + H2O | cytosol | 4.2.1.33 | (CDB02470.1 and CDB02471.1) or CDB02471.1 or CDB02470.1 | -
(R)-2,3-Dihydroxy-3-methylpentanoate:NADP+ oxidoreductase (isomerizing) | 2,3-Dihydroxy-3-methylvalerate + NADP <-> (R)-3-Hydroxy-3-methyl-2-oxopentanoate + NADPH + H+ | cytosol | 1.1.1.86 | CDB02464.1 | -
3-Isopropylmalate:NAD+ oxidoreductase | NAD + 3-Isopropylmalate <-> 2-isopropyl-3-oxosuccinate + NADH + H+ | cytosol | 1.1.1.85 | CDB02468.1 | -
2-Oxo-4-methyl-3-carboxypentanoate decarboxylation | H+ + 2-isopropyl-3-oxosuccinate -> CO2 + 4MOP | cytosol | - | - | -
(R)-2,3-Dihydroxy-3-methylpentanoate hydro-lyase | 2,3-Dihydroxy-3-methylvalerate -> H2O + 3MOP | cytosol | 4.2.1.9 | CDB02463.1 | -
(2R,3S)-3-methylmalate:NAD+ oxidoreductase | NADH + CO2 + 2-Oxobutyrate <-> D-erythro-3-Methylmalate + NAD | cytosol | 1.1.1.85 | CDB02468.1 | -
(R)-2,3-Dihydroxy-3-methylbutanoate:NADP+ oxidoreductase (isomerizing) | NADP + 2,3-Dihydroxy-isovalerate <-> 2-Oxo-3-hydroxyisovalerate + NADPH + H+ | cytosol | 1.1.1.86 | CDB02464.1 | -
pyruvate:2-oxobutanoate acetaldehydetransferase (decarboxylating) | Pyruvate + H+ + 2-Oxobutyrate -> 2-Aceto-2-hydroxybutanoate + CO2 | cytosol | 2.2.1.6 | CDB02466.1 or CDB02465.1 | -

Genes: CDB02472.1, CDB02464.1, CDB02470.1, CDB02471.1, CDB02468.1, CDB02463.1, CDB02466.1, CDB02465.1